AGORA2 Salmonella enterica subsp enterica serovar Montevideo str CT 02035278: Propanoate metabolism
Organism: Salmonella enterica subsp enterica serovar Montevideo str CT 02035278
11 reactions and 16 genes.

1. S Propane 1 2 diol dehydratase, EC 4.2.1.28
   (S)-propane-1,2-diol → H2O + Propanal  (cytosol)
   Genes: SEEM5278_RS41215 or SEEM5278_RS41225 or SEEM5278_RS41220
   MetaNetX MNXR7633

2. Acetoacetyl Coenzyme A:Acetate Coa-Transferase, EC 6.2.1.16
   Acetoacetate + ATP + CoA → Acetoacetyl-CoA + AMP + Diphosphate  (cytosol)
   Genes: unknown gene and SEEM5278_RS27620
   Rhea 16120; KEGG R01357; MetaNetX MNXR95136

3. 2-Oxobutanoate formate lyase, EC 2.3.1.54
   2-Oxobutanoate + CoA → Formate + Propanoyl-CoA  (cytosol)
   Genes: (SEEM5278_RS28355 or SEEM5278_RS40190 or SEEM5278_RS36275) or SEEM5278_RS28355
   MetaNetX MNXR3938

4. 2-Methylcitrate Synthase, EC 2.3.3.5
   H2O + Oxaloacetate + Propanoyl-CoA → 2-methylcitrate(3-) + CoA + H+  (cytosol)
   Genes: SEEM5278_RS31445
   Rhea 23783; KEGG R00931; MetaNetX MNXR101417

5. 2-methylcitrate dehydratase, EC 4.2.1.79
   2-methylcitrate(3-) → (Z)-but-2-ene-1,2,3-tricarboxylate + H2O  (cytosol)
   Genes: SEEM5278_RS31450
   MetaNetX MNXR33677

6. 2-methylisocitrate dehydratase, EC 4.2.1.99
   (Z)-but-2-ene-1,2,3-tricarboxylate + H2O → (2S,3R)-3-hydroxybutane-1,2,3-tricarboxylate  (cytosol)

7. methylisocitrate lyase, EC 4.1.3.30
   (2S,3R)-3-hydroxybutane-1,2,3-tricarboxylate ⇌ Pyruvate + Succinate  (cytosol)
   Genes: SEEM5278_RS31440
   MetaNetX MNXR3442

8. Phosphate acetyltransferase, EC 2.3.1.8
   phosphate + Propanoyl-CoA → CoA + Propanoyl phosphate  (cytosol)
   Genes: SEEM5278_RS36620
   MetaNetX MNXR4501

9. Propionate kinase, EC 2.7.2.1
   ADP + Propanoyl phosphate ⇌ ATP + Propionate  (cytosol)
   Genes: (SEEM5278_RS28350 or SEEM5278_RS36615) or SEEM5278_RS28350 or SEEM5278_RS41295
   MetaNetX MNXR4375

10. Acetate Coenzyme A Ligase (ADP-Forming), EC 6.2.1.13
   ATP + CoA + Propionate → ADP + phosphate + Propanoyl-CoA  (cytosol)
   Genes: SEEM5278_RS44715 and SEEM5278_RS31455
   MetaNetX MNXR95221

11. Acetyl Coenzyme A Synthase (Propionate), EC 6.2.1.17
   ATP + CoA + Propionate → AMP + Propanoyl-CoA + Diphosphate  (cytosol)
   Genes: SEEM5278_RS31455
   MetaNetX MNXR95222